Organism: Rattus norvegicus
Category: Metabolic

Summary
A triglyceride (TG, triacylglycerol, TAG, or triacylglyceride) is an ester derived from glycerol and three fatty acids. Triglycerides are the main constituents of body fat in humans and other animals, as well as vegetable fat. They are also present in the blood to enable the bidirectional transference of adipose fat and blood glucose from the liver, and are a major component of human skin oils (Wikipedia). De novo biosynthesis of triglycerides is also known as the phosphatidic acid pathway, and it is mainly associated with the liver and adipose tissue. All membrane-localized enzymes are coloured dark green in the image. First, dihydroxyacetone phosphate (or glycerone phosphate) from glycolysis is used by the cytosolic enzyme glycerol-3-phosphate dehydrogenase [NAD(+)] to synthesize sn-glycerol 3-phosphate. Second, the mitochondrial outer membrane enzyme glycerol-3-phosphate acyltransferase esterifies an acyl-group to the sn-1 position of sn-glycerol 3-phosphate to form 1-acyl-sn-glycerol 3-phosphate (lysophosphatidic acid or LPA). The next three steps are localized to the endoplasmic reticulum membrane. The enzyme 1-acyl-sn-glycerol-3-phosphate acyltransferase converts LPA into phosphatidic acid (1,2-diacyl-sn-glycerol 3-phosphate) by esterifying an acyl-group to the sn-2 position of the glycerol backbone. Next, magnesium-dependent phosphatidate phosphatase catalyzes the conversion of phosphatidic acid into diacylglycerol. Last, the enzyme diacylglycerol O-acyltransferase synthesizes triacylglycerol from diacylglycerol and a fatty acyl-CoA.

Reactions and transport
1. NADH + Dihydroxyacetone phosphate + Hydrogen Ion => NAD + Glycerol 3-phosphate; enzyme: Glycerol-3-phosphate dehydrogenase [NAD(+)], cytoplasmic (Gpd1l)
2. Isodocosanoyl-CoA + Glycerol 3-phosphate => Coenzyme A + LPA(i-22:0/0:0); enzyme: Glycerol-3-phosphate acyltransferase 2, mitochondrial (Gpat2)
3. Transport: LPA(i-22:0/0:0) [Mitochondrial Outer Membrane] => LPA(i-22:0/0:0) [Endoplasmic Reticulum Membrane]
4. LPA(i-22:0/0:0) + Pentadecanoyl-CoA => Coenzyme A + PA(i-22:0/15:0); enzyme: 1-acylglycerol-3-phosphate O-acyltransferase 1
5. Water + PA(i-22:0/15:0) => DG(i-22:0/15:0/0:0) + Phosphate; enzyme: Lipin 2
6. Isotetracosanoyl-CoA + DG(i-22:0/15:0/0:0) => Coenzyme A + TG(i-22:0/15:0/i-24:0); enzyme: Diacylglycerol O-acyltransferase (Dgat1)

Linked pathways
Glycolysis via Dihydroxyacetone phosphate

Proteins
Glycerol-3-phosphate dehydrogenase [NAD(+)] (Gpd1l, D3ZAP9); Glycerol-3-phosphate acyltransferase 2, mitochondrial (Gpat2, D3ZI76); 1-acylglycerol-3-phosphate O-acyltransferase 1; Lipin 2; Diacylglycerol O-acyltransferase 1 (Dgat1, Q9ERM3)

Metabolites
Coenzyme A; DG(i-22:0/15:0/0:0); Dihydroxyacetone phosphate; Glycerol 3-phosphate; Hydrogen Ion; Isodocosanoyl-CoA; Isotetracosanoyl-CoA; LPA(i-22:0/0:0); NAD; NADH; PA(i-22:0/15:0); Pentadecanoyl-CoA; Phosphate; TG(i-22:0/15:0/i-24:0); Water

Pathway: De Novo Triacylglycerol Biosynthesis TG(i-22:0/15:0/i-24:0) (SMP0107845, PW108886)